Purine metabolism in Yarrowia lipolytica
Subsystem of v4.1.2 (JBiaggi/GECKO), a genome-scale metabolic model of Yarrowia lipolytica. It holds 118 reactions and 52 genes.

1. 3',5'-cyclic-nucleotide phosphodiesterase (y000034), EC 3.1.4.53
   0.937103 prot_Q6CHK1 + 3',5'-cyclic dAMP + H2O -> dAMP + H+  (cytoplasm)
   Genes: YALI0A08041g
   Note: Reaction included due to orthology with S. cerevisiae gene, added by getModelFromHomology

2. 3',5'-cyclic-nucleotide phosphodiesterase (y000035), EC 3.1.4.53
   0.937103 prot_Q6CHK1 + 3',5'-cyclic IMP + H2O -> H+ + IMP  (cytoplasm)
   Genes: YALI0A08041g
   Note: Reaction included due to orthology with S. cerevisiae gene, added by getModelFromHomology

3. 5'-nucleotidase (IMP) (y000077), EC 3.1.3.99
   0.034884 prot_Q6C673 + H2O + IMP -> inosine + phosphate  (cytoplasm)
   Genes: YALI0E11913g
   Evidence: PMID 12735798
   KEGG R01126
   Note: Reaction included due to orthology and bidirectional BLAST with S. cerevisiae gene, added by getModelFromHomology

4. inosine phosphorylase (y000951), EC 2.4.2.1
   0.000316399 prot_Q6BZX6 + inosine + phosphate -> alpha-D-ribose 1-phosphate + hypoxanthine  (cytoplasm)
   Genes: YALI0F30129g
   Evidence: PMID 23670538
   Note: Reaction included due to orthology and bidirectional BLAST with S. cerevisiae gene, added by getModelFromHomology

5. phosphopentomutase (y000907_EXP_1), EC 5.4.2.2, 5.4.2.7
   22.2035 prot_Q6C7B8 + alpha-D-ribose 1-phosphate -> ribose-5-phosphate  (cytoplasm)
   Genes: YALI0E02090g
   Note: Reaction included due to orthology and bidirectional BLAST with S. cerevisiae gene, added by getModelFromHomology

6. phosphopentomutase (reversible) (y000907_REV_EXP_1), EC 5.4.2.2, 5.4.2.7
   22.2035 prot_Q6C7B8 + ribose-5-phosphate -> alpha-D-ribose 1-phosphate  (cytoplasm)
   Genes: YALI0E02090g
   Note: Reaction included due to orthology and bidirectional BLAST with S. cerevisiae gene, added by getModelFromHomology

7. phosphopentomutase (y000907_EXP_2), EC 5.4.2.2, 5.4.2.7
   24.8315 prot_Q6C7B1 + alpha-D-ribose 1-phosphate -> ribose-5-phosphate  (cytoplasm)
   Genes: YALI0E02244g
   Note: Reaction included due to orthology and bidirectional BLAST with S. cerevisiae gene, added by getModelFromHomology

8. phosphopentomutase (reversible) (y000907_REV_EXP_2), EC 5.4.2.2, 5.4.2.7
   24.8315 prot_Q6C7B1 + ribose-5-phosphate -> alpha-D-ribose 1-phosphate  (cytoplasm)
   Genes: YALI0E02244g
   Note: Reaction included due to orthology and bidirectional BLAST with S. cerevisiae gene, added by getModelFromHomology

9. guanosine phosphorylase (reversible) (y000949_REV), EC 2.4.2.1
   0.0560707 prot_Q6BZX6 + alpha-D-ribose 1-phosphate + guanine -> guanosine + phosphate  (cytoplasm)
   Genes: YALI0F30129g
   Evidence: PMID 23670538
   Note: Reaction included due to orthology and bidirectional BLAST with S. cerevisiae gene, added by getModelFromHomology

10. guanosine phosphorylase (y000949), EC 2.4.2.1
   0.0101132 prot_Q6BZX6 + guanosine + phosphate -> alpha-D-ribose 1-phosphate + guanine  (cytoplasm)
   Genes: YALI0F30129g
   Evidence: PMID 23670538
   Note: Reaction included due to orthology and bidirectional BLAST with S. cerevisiae gene, added by getModelFromHomology

11. inosine phosphorylase (reversible) (y000951_REV), EC 2.4.2.1
   0.0697572 prot_Q6BZX6 + alpha-D-ribose 1-phosphate + hypoxanthine -> inosine + phosphate  (cytoplasm)
   Genes: YALI0F30129g
   Evidence: PMID 23670538
   Note: Reaction included due to orthology and bidirectional BLAST with S. cerevisiae gene, added by getModelFromHomology

12. guanine deaminase (y000526), EC 3.5.4.3
   0.0213739 prot_Q6C4L7 + guanine + H+ + H2O -> 9H-xanthine + ammonium  (cytoplasm)
   Genes: YALI0E25740g
   Evidence: PMID 15565584
   Note: Reaction included due to orthology and bidirectional BLAST with S. cerevisiae gene, added by getModelFromHomology

13. xanthine dehydrogenase (y300031), EC 1.17.1.4
   0.159788 prot_Q6CHN2 + 9H-xanthine + H2O + NAD -> urate + H+ + NADH  (cytoplasm)
   Genes: YALI0A06974g
   Note: Manual curation from iYali4

14. urate oxidase (y300032), EC 1.7.3.3
   urate + 0.538735 prot_Q6C2B4 + H2O + oxygen -> 5-hydroxyisourate + hydrogen peroxide  (cytoplasm)
   Genes: YALI0F09251g
   Note: Manual curation from iYali4

15. hydroxyisourate hydrolase (y300033), EC 3.5.2.17
   5-hydroxyisourate + 0.0248902 prot_Q6C0Q5 + H2O -> OHCU  (cytoplasm)
   Genes: YALI0F22605g
   Note: Manual curation from iYali4

16. OHCU decarboxylase (y300034), EC 4.1.1.97
   OHCU + 0.33097 prot_Q6CI68 -> allantoin + CO2  (cytoplasm)
   Genes: YALI0A01111g
   Note: Manual curation from iYali4

17. allantoinase, reaction (y000190), EC 3.5.2.5
   0.0328307 prot_Q6C0N2 + allantoin + H2O -> allantoate + H+  (cytoplasm)
   Genes: YALI0F23243g
   Evidence: PMID 4604238
   KEGG R02424
   Note: Reaction included due to orthology and bidirectional BLAST with S. cerevisiae gene, added by getModelFromHomology

18. allantoate amidinohydrolase (y000189), EC 3.5.3.4
   0.0139556 prot_Q6C8N1 + allantoate + H2O -> urea + ureidoglycolic acid  (cytoplasm)
   Genes: YALI0D18337g
   Evidence: PMID 4604238
   Note: Reaction included due to orthology and bidirectional BLAST with S. cerevisiae gene, added by getModelFromHomology

19. allantoate amidinohydrolase (reversible) (y000189_REV), EC 3.5.3.4
   0.0139556 prot_Q6C8N1 + urea + ureidoglycolic acid -> allantoate + H2O  (cytoplasm)
   Genes: YALI0D18337g
   Evidence: PMID 4604238
   Note: Reaction included due to orthology and bidirectional BLAST with S. cerevisiae gene, added by getModelFromHomology

20. allantoinase, reaction (reversible) (y000190_REV), EC 3.5.2.5
   0.0328307 prot_Q6C0N2 + allantoate + H+ -> allantoin + H2O  (cytoplasm)
   Genes: YALI0F23243g
   Evidence: PMID 4604238
   KEGG R02424
   Note: Reaction included due to orthology and bidirectional BLAST with S. cerevisiae gene, added by getModelFromHomology

21. OHCU decarboxylase (reversible) (y300034_REV), EC 4.1.1.97
   0.0102153 prot_Q6CI68 + allantoin + CO2 -> OHCU  (cytoplasm)
   Genes: YALI0A01111g
   Note: Manual curation from iYali4

22. ureidoglycolate hydrolase (y001076), EC 4.3.2.3
   349.83 prot_Q6C2M0 + 2 H+ + H2O + ureidoglycolic acid -> 2 ammonium + CO2 + glyoxylate  (cytoplasm)
   Genes: YALI0F06710g
   Evidence: PMID 1776360
   Note: Reaction included due to orthology with S. cerevisiae gene, added by getModelFromHomology

23. guanine phosphoribosyltransferase (y000527), EC 2.4.2.8
   1.50064 prot_Q6C5M6 + guanine + PRPP -> diphosphate + GMP  (cytoplasm)
   Genes: YALI0E16753g
   KEGG R01229
   Note: Reaction included due to orthology and bidirectional BLAST with S. cerevisiae gene, added by getModelFromHomology

24. guanylate kinase (y000528), EC 2.7.4.8
   0.0146602 prot_Q6CBQ9 + ATP + GMP -> ADP + GDP  (cytoplasm)
   Genes: YALI0C16434g
   KEGG R00332
   Note: Reaction included due to orthology with S. cerevisiae gene, added by getModelFromHomology

25. guanylate kinase (GMP:dATP) (y000529), EC 2.7.4.8
   0.0146602 prot_Q6CBQ9 + dATP + GMP -> dADP + GDP  (cytoplasm)
   Genes: YALI0C16434g
   Note: Reaction included due to orthology with S. cerevisiae gene, added by getModelFromHomology

26. guanylate kinase (GMP:dATP) (reversible) (y000529_REV), EC 2.7.4.8
   0.0146602 prot_Q6CBQ9 + dADP + GDP -> dATP + GMP  (cytoplasm)
   Genes: YALI0C16434g
   Note: Reaction included due to orthology with S. cerevisiae gene, added by getModelFromHomology

27. nucleoside diphosphate kinase (y000796), EC 2.7.4.6
   0.00228644 prot_Q6C2B5 + ATP + dADP -> ADP + dATP  (cytoplasm)
   Genes: YALI0F09229g
   KEGG R01137
   Note: Reaction included due to orthology with S. cerevisiae gene, added by getModelFromHomology

28. phosphoribosylpyrophosphate synthetase (y000916_EXP_1), EC 2.7.6.1
   1.45922 prot_Q6C3T1 + 1.68523 prot_Q6CG51 + ATP + ribose-5-phosphate -> AMP + H+ + PRPP  (cytoplasm)
   Genes: YALI0E32351g and YALI0B00836g
   Evidence: PMID 10212224
   Note: Reaction included due to orthology and bidirectional BLAST with S. cerevisiae gene, added by getModelFromHomology, manual curated grRules

29. adenine phosphoribosyltransferase (y000139), EC 2.4.2.7
   0.596314 prot_Q6CA53 + adenine + PRPP -> AMP + diphosphate  (cytoplasm)
   Genes: YALI0D05797g
   Evidence: PMID 9864350
   KEGG R00190
   Note: Reaction included due to orthology with S. cerevisiae gene, added by getModelFromHomology

30. hypoxanthine phosphoribosyltransferase (Hypoxanthine) (y000562), EC 2.4.2.8
   1.33762 prot_Q6C5M6 + hypoxanthine + PRPP -> diphosphate + IMP  (cytoplasm)
   Genes: YALI0E16753g
   KEGG R01132
   Note: Reaction included due to orthology and bidirectional BLAST with S. cerevisiae gene, added by getModelFromHomology

31. adenylosuccinate synthase (y000153), EC 6.3.4.4
   2.40621 prot_Q6C482 + GTP + IMP + L-aspartate -> adenylo-succinate + GDP + 2 H+ + phosphate  (cytoplasm)
   Genes: YALI0E28963g
   KEGG R01135
   Note: Reaction included due to orthology and bidirectional BLAST with S. cerevisiae gene, added by getModelFromHomology

32. adenylosuccinate lyase (y000152), EC 4.3.2.2
   2.00978 prot_Q6CE97 + adenylo-succinate -> AMP + fumarate  (cytoplasm)
   Genes: YALI0B17402g
   KEGG R01083
   Note: Reaction included due to orthology and bidirectional BLAST with S. cerevisiae gene, added by getModelFromHomology

33. adenylosuccinate lyase (reversible) (y000152_REV), EC 4.3.2.2
   5.1977 prot_Q6CE97 + AMP + fumarate -> adenylo-succinate  (cytoplasm)
   Genes: YALI0B17402g
   KEGG R01083
   Note: Reaction included due to orthology and bidirectional BLAST with S. cerevisiae gene, added by getModelFromHomology

34. IMP dehydrogenase (y000565), EC 1.1.1.205
   6.39216 prot_Q6C897 + H2O + IMP + NAD -> H+ + NADH + xanthosine-5-phosphate  (cytoplasm)
   Genes: YALI0D21530g
   Evidence: PMID 11003640
   KEGG R01130
   Note: Reaction included due to orthology and bidirectional BLAST with S. cerevisiae gene, added by getModelFromHomology

35. GMP synthase (y000514), EC 6.3.5.2
   5.31421 prot_Q6CEF3 + ATP + H2O + L-glutamine + xanthosine-5-phosphate -> AMP + diphosphate + GMP + 2 H+ + L-glutamate  (cytoplasm)
   Genes: YALI0B16104g
   KEGG R01231
   Note: Reaction included due to orthology and bidirectional BLAST with S. cerevisiae gene, added by getModelFromHomology

36. inosine monophosphate cyclohydrolase (reversible) (y000570_REV), EC 2.1.2.3, 3.5.4.10
   2.08773 prot_Q6C7Y2 + H2O + IMP -> phosphoribosyl-formamido-carboxamide  (cytoplasm)
   Genes: YALI0D24409g
   KEGG R01127
   Note: Reaction included due to orthology and bidirectional BLAST with S. cerevisiae gene, added by getModelFromHomology

37. inosine monophosphate cyclohydrolase (y000570), EC 2.1.2.3, 3.5.4.10
   2.08773 prot_Q6C7Y2 + phosphoribosyl-formamido-carboxamide -> H2O + IMP  (cytoplasm)
   Genes: YALI0D24409g
   KEGG R01127
   Note: Reaction included due to orthology and bidirectional BLAST with S. cerevisiae gene, added by getModelFromHomology

38. phosphoribosylaminoimidazolecarboxamide formyltransferase (reversible) (y000912_REV), EC 2.1.2.3, 3.5.4.10
   2.08773 prot_Q6C7Y2 + phosphoribosyl-formamido-carboxamide + THF -> 10-formyl-THF + AICAR  (cytoplasm)
   Genes: YALI0D24409g
   KEGG R04560
   Note: Reaction included due to orthology and bidirectional BLAST with S. cerevisiae gene, added by getModelFromHomology

39. glycinamide ribotide transformylase (y000499), EC 2.1.2.2
   0.157847 prot_Q6CAG1 + 10-formyl-THF + 5-phospho-ribosyl-glycineamide -> 5'-phosphoribosyl-N-formylglycineamide + H+ + THF  (cytoplasm)
   Genes: YALI0D03069g
   KEGG R04325
   Note: Reaction included due to orthology and bidirectional BLAST with S. cerevisiae gene, added by getModelFromHomology

40. 5'-phosphoribosylformyl glycinamidine synthetase (y000079), EC 6.3.5.3
   7.75195 prot_Q6BZY1 + 5'-phosphoribosyl-N-formylglycineamide + ATP + H2O + L-glutamine -> 5'-phosphoribosyl-N-formylglycineamidine + ADP + H+ + L-glutamate + phosphate  (cytoplasm)
   Genes: YALI0F30019g
   KEGG R04463
   Note: Reaction included due to orthology and bidirectional BLAST with S. cerevisiae gene, added by getModelFromHomology

41. phopshoribosylaminoimidazole synthetase (y000855), EC 6.3.3.1, 6.3.4.13
   3.32377 prot_Q99148 + 5'-phosphoribosyl-N-formylglycineamidine + ATP -> 5'-phosphoribosyl-5-aminoimidazole + ADP + 2 H+ + phosphate  (cytoplasm)
   Genes: YALI0F21010g
   KEGG R04208
   Note: Reaction included due to orthology and bidirectional BLAST with S. cerevisiae gene, added by getModelFromHomology

42. phosphoribosylaminoimidazole-carboxylase (y000911), EC 4.1.1.21
   0.2196 prot_Q6CDK7 + 5'-phosphoribosyl-5-aminoimidazole + ATP + CO2 + H2O -> ADP + H+ + phosphate + phosphoribosyl-carboxy-aminoimidazole  (cytoplasm)
   Genes: YALI0B23188g
   KEGG R04209
   Note: Reaction included due to orthology and bidirectional BLAST with S. cerevisiae gene, added by getModelFromHomology

43. phosphoribosyl amino imidazolesuccinocarbozamide synthetase (y000908), EC 6.3.2.6
   0.124164 prot_Q6C3Q2 + ATP + L-aspartate + phosphoribosyl-carboxy-aminoimidazole -> 5'-phosphoribosyl-4-(N-succinocarboxamide)-5-aminoimidazole + ADP + H+ + phosphate  (cytoplasm)
   Genes: YALI0E33033g
   KEGG R04591
   Note: Reaction included due to orthology and bidirectional BLAST with S. cerevisiae gene, added by getModelFromHomology

44. adenylosuccinate lyase (AICAR) (y000151), EC 4.3.2.2
   2.00978 prot_Q6CE97 + 5'-phosphoribosyl-4-(N-succinocarboxamide)-5-aminoimidazole -> AICAR + fumarate  (cytoplasm)
   Genes: YALI0B17402g
   KEGG R04559
   Note: Reaction included due to orthology and bidirectional BLAST with S. cerevisiae gene, added by getModelFromHomology

45. phosphoribosylaminoimidazolecarboxamide formyltransferase (y000912), EC 2.1.2.3, 3.5.4.10
   2.08773 prot_Q6C7Y2 + 10-formyl-THF + AICAR -> phosphoribosyl-formamido-carboxamide + THF  (cytoplasm)
   Genes: YALI0D24409g
   KEGG R04560
   Note: Reaction included due to orthology and bidirectional BLAST with S. cerevisiae gene, added by getModelFromHomology

46. phosphoribosylpyrophosphate amidotransferase (y000915), EC 2.4.2.14
   5.90809 prot_Q6CEI8 + H2O + L-glutamine + PRPP -> 5-phosphoribosylamine + diphosphate + L-glutamate  (cytoplasm)
   Genes: YALI0B15304g
   KEGG R01072
   Note: Reaction included due to orthology and bidirectional BLAST with S. cerevisiae gene, added by getModelFromHomology

47. phosphoribosylglycinamidine synthetase (y000914), EC 6.3.3.1, 6.3.4.13
   3.32377 prot_Q99148 + 5-phosphoribosylamine + ATP + L-glycine -> 5-phospho-ribosyl-glycineamide + ADP + H+ + phosphate  (cytoplasm)
   Genes: YALI0F21010g
   KEGG R04144
   Note: Reaction included due to orthology and bidirectional BLAST with S. cerevisiae gene, added by getModelFromHomology

48. glycinamide ribonucleotide transformylase (y200001), EC 2.1.2.-
   0.2196 prot_Q6CDK7 + 5-phospho-ribosyl-glycineamide + ATP + formate -> 5'-phosphoribosyl-N-formylglycineamide + ADP + phosphate  (cytoplasm)
   Genes: YALI0B23188g
   Note: Reaction curated by previous model reconstruction (iNL895, iYL619_PCP, etc.)

49. phosphoribosylpyrophosphate synthetase (y000916_EXP_2), EC 2.7.6.1
   15.0812 prot_Q6C0G0 + 22.7008 prot_Q6CER7 + ATP + ribose-5-phosphate -> AMP + H+ + PRPP  (cytoplasm)
   Genes: YALI0F25047g and YALI0B13552g
   Evidence: PMID 10212224
   Note: Reaction included due to orthology and bidirectional BLAST with S. cerevisiae gene, added by getModelFromHomology, manual curated grRules

50. 3',5'-cyclic-nucleotide phosphodiesterase (y000037), EC 3.1.4.53
   0.937103 prot_Q6CHK1 + 3',5'-cyclic CMP + H2O -> CMP + H+  (cytoplasm)
   Genes: YALI0A08041g
   Note: Reaction included due to orthology with S. cerevisiae gene, added by getModelFromHomology

51. adenosine kinase (y000142), EC 2.7.1.20
   0.410545 prot_Q6C0M3 + adenosine + ATP -> ADP + AMP + H+  (cytoplasm)
   Genes: YALI0F23463g
   KEGG R00185
   Note: Reaction included due to orthology and bidirectional BLAST with S. cerevisiae gene, added by getModelFromHomology

52. adenosine monophosphate deaminase (y000143), EC 3.5.4.6
   0.0590196 prot_Q6C690 + AMP + H+ + H2O -> ammonium + IMP  (cytoplasm)
   Genes: YALI0E11495g
   Note: Reaction included due to orthology and bidirectional BLAST with S. cerevisiae gene, added by getModelFromHomology

53. adenylate cyclase (y000147), EC 4.6.1.1
   0.0137013 prot_Q6CE40 + ATP -> 3',5'-cyclic AMP + diphosphate  (cytoplasm)
   Genes: YALI0B18759g
   KEGG R00089
   Note: Reaction included due to orthology with S. cerevisiae gene, added by getModelFromHomology

54. 3',5'-cyclic-nucleotide phosphodiesterase (y000033_EXP_1), EC 3.1.4.17, 3.1.4.53
   0.937103 prot_Q6CHK1 + 3',5'-cyclic AMP + H2O -> AMP + H+  (cytoplasm)
   Genes: YALI0A08041g
   KEGG R00191
   Note: Reaction included due to orthology with S. cerevisiae gene, added by getModelFromHomology

55. 3',5'-cyclic-nucleotide phosphodiesterase (y000033_EXP_2), EC 3.1.4.17, 3.1.4.53
   2.42299 prot_Q6C3S3 + 3',5'-cyclic AMP + H2O -> AMP + H+  (cytoplasm)
   Genes: YALI0E32527g
   KEGG R00191
   Note: Reaction included due to orthology with S. cerevisiae gene, added by getModelFromHomology

56. adenylate kinase (y000148), EC 2.7.4.3
   0.00872307 prot_Q6CG57 + AMP + ATP -> 2 ADP  (cytoplasm)
   Genes: YALI0B00704g
   KEGG R00127
   Note: Reaction included due to bidirectional BLAST with S. cerevisiae gene, added by getModelFromHomology

57. adenylate kinase (y000149), EC 2.7.4.10
   0.0605176 prot_Q6C0A1 [cytoplasm] + AMP [mitochondrion] + ATP [mitochondrion] -> 2 ADP [mitochondrion]
   Genes: YALI0F26521g
   KEGG R00127
   Note: Reaction included due to orthology and bidirectional BLAST with S. cerevisiae gene, added by getModelFromHomology

58. adenylate kinase (GTP) (y000150), EC 2.7.4.10
   0.0605176 prot_Q6C0A1 [cytoplasm] + AMP [mitochondrion] + GTP [mitochondrion] -> ADP [mitochondrion] + GDP [mitochondrion]
   Genes: YALI0F26521g
   Note: Reaction included due to orthology and bidirectional BLAST with S. cerevisiae gene, added by getModelFromHomology

59. adenylate kinase (GTP) (reversible) (y000150_REV), EC 2.7.4.10
   0.0605176 prot_Q6C0A1 [cytoplasm] + ADP [mitochondrion] + GDP [mitochondrion] -> AMP [mitochondrion] + GTP [mitochondrion]
   Genes: YALI0F26521g
   Note: Reaction included due to orthology and bidirectional BLAST with S. cerevisiae gene, added by getModelFromHomology

60. Ap4A hydrolase (reversible) (y000204_REV), EC 3.6.1.29
   1.17986 prot_B5FVG6 + 2 ADP + 2 H+ -> H2O + P(1),P(4)-bis(5'-adenosyl) tetraphosphate  (cytoplasm)
   Genes: YALI0E32736g
   KEGG R00125
   Note: Reaction curated in iYali4.0

61. Ap4A hydrolase (y000204), EC 3.6.1.29
   1.17986 prot_B5FVG6 + H2O + P(1),P(4)-bis(5'-adenosyl) tetraphosphate -> 2 ADP + 2 H+  (cytoplasm)
   Genes: YALI0E32736g
   KEGG R00125
   Note: Reaction curated in iYali4.0

62. ATP adenylyltransferase (y000222), EC 2.7.7.5, 2.7.7.53
   0.106713 prot_Q6BZW6 + ADP + ATP + H+ -> P(1),P(4)-bis(5'-adenosyl) tetraphosphate + phosphate  (cytoplasm)
   Genes: YALI0F30349g
   KEGG R00126
   Note: Reaction included due to orthology with S. cerevisiae gene, added by getModelFromHomology

63. ATPase, cytosolic (y000227), EC 3.6.1.5, 3.6.3.6
   4.87073 prot_Q6CDQ7 [cytoplasm] + ATP [cytoplasm] + H2O [cytoplasm] -> ADP [cytoplasm] + H+ [extracellular] + phosphate [cytoplasm]
   Genes: YALI0B22066g
   Evidence: PMID 10409709
   Note: Reaction included due to orthology and bidirectional BLAST with S. cerevisiae gene, added by getModelFromHomology, manual curated grRules

64. nucleoside diphosphatase (y000788), EC 3.6.1.5
   0.251804 prot_Q6CBD9 + ADP + H2O -> AMP + H+ + phosphate  (cytoplasm)
   Genes: YALI0C19712g
   Evidence: PMID 10409709
   KEGG R00122
   Note: Reaction included due to orthology and bidirectional BLAST with S. cerevisiae gene, added by getModelFromHomology

65. nucleoside diphosphatase (y000789), EC 3.6.1.5
   0.1877 prot_Q6CBD9 + GDP + H2O -> GMP + H+ + phosphate  (cytoplasm)
   Genes: YALI0C19712g
   Evidence: PMID 10409709
   KEGG R00328
   Note: Reaction included due to orthology and bidirectional BLAST with S. cerevisiae gene, added by getModelFromHomology

66. nucleoside diphosphatase (y000790), EC 3.6.1.5
   0.240599 prot_Q6CBD9 + H2O + UDP -> H+ + phosphate + UMP  (cytoplasm)
   Genes: YALI0C19712g
   Evidence: PMID 10409709
   KEGG R00155
   Note: Reaction included due to orthology and bidirectional BLAST with S. cerevisiae gene, added by getModelFromHomology

67. nucleoside diphosphate kinase (y000799), EC 2.7.4.6
   0.358438 prot_Q6C2B5 + ATP + dTDP -> ADP + dTTP  (cytoplasm)
   Genes: YALI0F09229g
   KEGG R02093
   Note: Reaction included due to orthology with S. cerevisiae gene, added by getModelFromHomology

68. nucleoside diphosphate kinase (y000800), EC 2.7.4.6
   0.00228644 prot_Q6C2B5 + ATP + GDP -> ADP + GTP  (cytoplasm)
   Genes: YALI0F09229g
   KEGG R00330
   Note: Reaction included due to orthology with S. cerevisiae gene, added by getModelFromHomology

69. nucleoside triphosphatase (y000804), EC 3.6.1.5
   0.240599 prot_Q6CBD9 + GTP + H2O -> GDP + H+ + phosphate  (cytoplasm)
   Genes: YALI0C19712g
   Evidence: PMID 10409709
   Note: Reaction included due to orthology and bidirectional BLAST with S. cerevisiae gene, added by getModelFromHomology

70. nucleoside-diphosphate kinase (ATP:UDP) (y000811), EC 2.7.4.6
   0.00228644 prot_Q6C2B5 + ATP + UDP -> ADP + UTP  (cytoplasm)
   Genes: YALI0F09229g
   KEGG R00156
   Note: Reaction included due to orthology with S. cerevisiae gene, added by getModelFromHomology

71. nucleoside triphosphatase (y000805), EC 3.6.1.5
   0.188244 prot_Q6CBD9 + H2O + UTP -> H+ + phosphate + UDP  (cytoplasm)
   Genes: YALI0C19712g
   Evidence: PMID 10409709
   KEGG R00159
   Note: Reaction included due to orthology and bidirectional BLAST with S. cerevisiae gene, added by getModelFromHomology

72. purine-nucleoside phosphorylase (y000943), EC 2.4.2.1, 2.4.2.28, 3.2.2.3
   0.0779856 prot_Q6BZX6 + 0.0876981 prot_Q6C307 + 0.0839544 prot_Q6CES3 + nicotinamide ribose + phosphate -> alpha-D-ribose 1-phosphate + H+ + nicotinamide  (cytoplasm)
   Genes: YALI0F03597g and YALI0B13420g and YALI0F30129g
   Evidence: PMID 17482543
   Note: Reaction included due to orthology and bidirectional BLAST with S. cerevisiae gene, added by getModelFromHomology

73. pyruvate kinase (y000962), EC 2.7.1.40
   0.0678496 prot_P30614 + ADP + H+ + phosphoenolpyruvate -> ATP + pyruvate  (cytoplasm)
   Genes: YALI0F09185g
   Evidence: PMID 6185493
   KEGG R00200
   Note: Reaction included due to orthology and bidirectional BLAST with S. cerevisiae gene, added by getModelFromHomology

74. ribonucleotide reductase (y000974_EXP_1), EC 1.17.4.1
   0.994078 prot_Q6CFU6 + ADP + TRX1 -> dADP + H2O + TRX1 disulphide  (cytoplasm)
   Genes: YALI0B03630g
   KEGG R02017

75. ribonucleotide reductase (y000974_EXP_2), EC 1.17.4.1
   2.04147 prot_Q6CAF2 + ADP + TRX1 -> dADP + H2O + TRX1 disulphide  (cytoplasm)
   Genes: YALI0D03333g
   KEGG R02017

76. ribonucleotide reductase (y000974_EXP_3), EC 1.17.4.1
   2.1747 prot_Q6BZQ3 + ADP + TRX1 -> dADP + H2O + TRX1 disulphide  (cytoplasm)
   Genes: YALI0F31735g
   KEGG R02017

77. ribonucleotide reductase (y000975_EXP_1), EC 1.17.4.1
   0.994078 prot_Q6CFU6 [cytoplasm] + ADP [nucleus] + TRX1 [nucleus] -> dADP [nucleus] + H2O [nucleus] + TRX1 disulphide [nucleus]
   Genes: YALI0B03630g
   KEGG R02017

78. ribonucleotide reductase (y000975_EXP_2), EC 1.17.4.1
   2.04147 prot_Q6CAF2 [cytoplasm] + ADP [nucleus] + TRX1 [nucleus] -> dADP [nucleus] + H2O [nucleus] + TRX1 disulphide [nucleus]
   Genes: YALI0D03333g
   KEGG R02017

79. ribonucleotide reductase (y000975_EXP_3), EC 1.17.4.1
   2.1747 prot_Q6BZQ3 [cytoplasm] + ADP [nucleus] + TRX1 [nucleus] -> dADP [nucleus] + H2O [nucleus] + TRX1 disulphide [nucleus]
   Genes: YALI0F31735g
   KEGG R02017

80. ribonucleotide reductase (y000977_EXP_1), EC 1.17.4.1
   0.994078 prot_Q6CFU6 [cytoplasm] + CDP [nucleus] + TRX1 [nucleus] -> dCDP [nucleus] + H2O [nucleus] + TRX1 disulphide [nucleus]
   Genes: YALI0B03630g
   KEGG R02024

81. ribonucleotide reductase (y000977_EXP_2), EC 1.17.4.1
   2.04147 prot_Q6CAF2 [cytoplasm] + CDP [nucleus] + TRX1 [nucleus] -> dCDP [nucleus] + H2O [nucleus] + TRX1 disulphide [nucleus]
   Genes: YALI0D03333g
   KEGG R02024

82. ribonucleotide reductase (y000977_EXP_3), EC 1.17.4.1
   2.1747 prot_Q6BZQ3 [cytoplasm] + CDP [nucleus] + TRX1 [nucleus] -> dCDP [nucleus] + H2O [nucleus] + TRX1 disulphide [nucleus]
   Genes: YALI0F31735g
   KEGG R02024

83. ribonucleotide reductase (y000978_EXP_1), EC 1.17.4.1
   0.994078 prot_Q6CFU6 + GDP + TRX1 -> dGDP + H2O + TRX1 disulphide  (cytoplasm)
   Genes: YALI0B03630g
   KEGG R02019

84. deoxyguanylate kinase (dGMP:ATP) (reversible) (y000330_REV), EC 2.7.4.8
   0.0146602 prot_Q6CBQ9 + ADP + dGDP -> ATP + dGMP  (cytoplasm)
   Genes: YALI0C16434g
   KEGG R02090
   Note: Reaction included due to orthology with S. cerevisiae gene, added by getModelFromHomology

85. deoxyguanylate kinase (dGMP:ATP) (y000330), EC 2.7.4.8
   0.064179 prot_Q6CBQ9 + ATP + dGMP -> ADP + dGDP  (cytoplasm)
   Genes: YALI0C16434g
   KEGG R02090
   Note: Reaction included due to orthology with S. cerevisiae gene, added by getModelFromHomology

86. nucleoside diphosphate kinase (y000798), EC 2.7.4.6
   0.00228644 prot_Q6C2B5 + ATP + dGDP -> ADP + dGTP  (cytoplasm)
   Genes: YALI0F09229g
   KEGG R01857
   Note: Reaction included due to orthology with S. cerevisiae gene, added by getModelFromHomology

87. 2'-Deoxyguanosine 5'-triphosphate diphosphohydrolase (y300071), EC 3.6.1.19
   0.012672 prot_Q6CDL9 + dGTP + H2O -> dGMP + diphosphate + H+  (cytoplasm)
   Genes: YALI0B22924g
   Note: Reaction included from KEGG

88. ribonucleotide reductase (y000978_EXP_2), EC 1.17.4.1
   2.04147 prot_Q6CAF2 + GDP + TRX1 -> dGDP + H2O + TRX1 disulphide  (cytoplasm)
   Genes: YALI0D03333g
   KEGG R02019

89. ribonucleotide reductase (y000978_EXP_3), EC 1.17.4.1
   2.1747 prot_Q6BZQ3 + GDP + TRX1 -> dGDP + H2O + TRX1 disulphide  (cytoplasm)
   Genes: YALI0F31735g
   KEGG R02019

90. ribonucleotide reductase (y000979_EXP_1), EC 1.17.4.1
   0.994078 prot_Q6CFU6 [cytoplasm] + GDP [nucleus] + TRX1 [nucleus] -> dGDP [nucleus] + H2O [nucleus] + TRX1 disulphide [nucleus]
   Genes: YALI0B03630g
   KEGG R02019

91. ribonucleotide reductase (y000979_EXP_2), EC 1.17.4.1
   2.04147 prot_Q6CAF2 [cytoplasm] + GDP [nucleus] + TRX1 [nucleus] -> dGDP [nucleus] + H2O [nucleus] + TRX1 disulphide [nucleus]
   Genes: YALI0D03333g
   KEGG R02019

92. ribonucleotide reductase (y000979_EXP_3), EC 1.17.4.1
   2.1747 prot_Q6BZQ3 [cytoplasm] + GDP [nucleus] + TRX1 [nucleus] -> dGDP [nucleus] + H2O [nucleus] + TRX1 disulphide [nucleus]
   Genes: YALI0F31735g
   KEGG R02019

93. sulfate adenylyltransferase (y001025), EC 2.7.7.4
   0.728985 prot_Q6CFD2 + ATP + H+ + sulphate -> 5'-adenylyl sulfate + diphosphate  (cytoplasm)
   Genes: YALI0B08184g
   Evidence: PMID 197388
   KEGG R00529
   Note: Reaction included due to orthology and bidirectional BLAST with S. cerevisiae gene, added by getModelFromHomology

94. adenylyl-sulfate kinase (y000154), EC 2.7.1.25
   1.41294 prot_Q6C7J1 + 5'-adenylyl sulfate + ATP -> 3'-phospho-5'-adenylyl sulfate + ADP + H+  (cytoplasm)
   Genes: YALI0E00418g
   Evidence: PMID 1654509
   KEGG R00509
   Note: Reaction included due to orthology with S. cerevisiae gene, added by getModelFromHomology

95. ADP-ribose ribophosphohydrolase (y200019), EC 3.6.1.13
   ADP-ribose + 0.188603 prot_Q6C0B7 + H2O -> AMP + 2 H+ + ribose-5-phosphate  (cytoplasm)
   Genes: YALI0F26125g
   Note: Reaction curated by previous model reconstruction (iNL895, iYL619_PCP, etc.)

96. GTP diphosphohydrolase (diphosphate-forming); (y300060), EC 3.6.1.19
   0.012672 prot_Q6CDL9 + GTP + H2O -> diphosphate + GMP + H+  (cytoplasm)
   Genes: YALI0B22924g
   Note: Reaction included from KEGG

97. GTP diphosphate-lyase (cyclizing; 3',5'-cyclic-GMP-forming) (y300061), EC 4.6.1.1
   0.0137013 prot_Q6CE40 + GTP + H2O -> 3',5'-cyclic GMP + diphosphate + H+  (cytoplasm)
   Genes: YALI0B18759g
   Note: Reaction included from KEGG

98. 3',5'-cyclic-nucleotide phosphodiesterase (y000036), EC 3.1.4.53
   0.937103 prot_Q6CHK1 + 3',5'-cyclic GMP + H2O -> GMP + H+  (cytoplasm)
   Genes: YALI0A08041g
   KEGG R01234
   Note: Reaction included due to orthology with S. cerevisiae gene, added by getModelFromHomology

99. nucleoside diphosphatase (y000792), EC 3.6.1.5
   0.00644732 prot_Q6CBD9 + CDP + H2O -> CMP + H+ + phosphate  (cytoplasm)
   Genes: YALI0C19712g
   KEGG R00514
   Note: Reaction included due to orthology and bidirectional BLAST with S. cerevisiae gene, added by getModelFromHomology

100. nucleoside diphosphatase (y000793), EC 3.6.1.5
   0.24361 prot_Q6CBD9 + H2O + IDP -> H+ + IMP + phosphate  (cytoplasm)
   Genes: YALI0C19712g
   KEGG R00961
   Note: Reaction included due to orthology and bidirectional BLAST with S. cerevisiae gene, added by getModelFromHomology

101. nucleoside diphosphate kinase (y000795), EC 2.7.4.6
   0.00228644 prot_Q6C2B5 + ATP + CDP -> ADP + CTP  (cytoplasm)
   Genes: YALI0F09229g
   KEGG R00570
   Note: Reaction included due to orthology with S. cerevisiae gene, added by getModelFromHomology

102. nucleoside triphosphatase (y000806), EC 3.6.1.5
   0.00644732 prot_Q6CBD9 + CTP + H2O -> CDP + H+ + phosphate  (cytoplasm)
   Genes: YALI0C19712g
   KEGG R00569
   Note: Reaction included due to orthology and bidirectional BLAST with S. cerevisiae gene, added by getModelFromHomology

103. ribonucleotide reductase (y000976_EXP_1), EC 1.17.4.1
   0.994078 prot_Q6CFU6 + CDP + TRX1 -> dCDP + H2O + TRX1 disulphide  (cytoplasm)
   Genes: YALI0B03630g
   KEGG R02024

104. nucleoside diphosphate kinase (y000797), EC 2.7.4.6
   0.00228644 prot_Q6C2B5 + ATP + dCDP -> ADP + dCTP  (cytoplasm)
   Genes: YALI0F09229g
   KEGG R02326
   Note: Reaction included due to orthology with S. cerevisiae gene, added by getModelFromHomology

105. ribonucleotide reductase (y000976_EXP_2), EC 1.17.4.1
   2.04147 prot_Q6CAF2 + CDP + TRX1 -> dCDP + H2O + TRX1 disulphide  (cytoplasm)
   Genes: YALI0D03333g
   KEGG R02024

106. ribonucleotide reductase (y000976_EXP_3), EC 1.17.4.1
   2.1747 prot_Q6BZQ3 + CDP + TRX1 -> dCDP + H2O + TRX1 disulphide  (cytoplasm)
   Genes: YALI0F31735g
   KEGG R02024

107. nucleoside diphosphate kinase (y000801), EC 2.7.4.6
   0.00228644 prot_Q6C2B5 + ATP + IDP -> ADP + ITP  (cytoplasm)
   Genes: YALI0F09229g
   KEGG R00722
   Note: Reaction included due to orthology with S. cerevisiae gene, added by getModelFromHomology

108. nucleoside triphosphatase (y000807), EC 3.6.1.5
   0.184848 prot_Q6CBD9 + H2O + ITP -> H+ + IDP + phosphate  (cytoplasm)
   Genes: YALI0C19712g
   Note: Reaction included due to orthology and bidirectional BLAST with S. cerevisiae gene, added by getModelFromHomology

109. Inosine 5'-triphosphate pyrophosphohydrolase (y300070), EC 3.6.1.19
   0.012672 prot_Q6CDL9 + H2O + ITP -> diphosphate + H+ + IMP  (cytoplasm)
   Genes: YALI0B22924g
   Note: Reaction included from KEGG

110. nucleoside diphosphate kinase (y000802), EC 2.7.4.6
   0.00228644 prot_Q6C2B5 + ATP + dIDP -> ADP + dITP  (cytoplasm)
   Genes: YALI0F09229g
   KEGG R03530
   Note: Reaction included due to orthology with S. cerevisiae gene, added by getModelFromHomology

111. nucleoside diphosphate kinase (reversible) (y000802_REV), EC 2.7.4.6
   0.358438 prot_Q6C2B5 + ADP + dITP -> ATP + dIDP  (cytoplasm)
   Genes: YALI0F09229g
   KEGG R03530
   Note: Reaction included due to orthology with S. cerevisiae gene, added by getModelFromHomology

112. 2'-Deoxyinosine-5'-triphosphate pyrophosphohydrolase (y300078), EC 3.6.1.19
   0.012672 prot_Q6CDL9 + dITP + H2O -> 2'-deoxyinosine-5-phosphate + diphosphate + H+  (cytoplasm)
   Genes: YALI0B22924g
   Note: Reaction included from KEGG

113. nucleoside diphosphate kinase (y000803), EC 2.7.4.6
   0.00228644 prot_Q6C2B5 + ATP + dUDP -> ADP + dUTP  (cytoplasm)
   Genes: YALI0F09229g
   KEGG R02331
   Note: Reaction included due to orthology with S. cerevisiae gene, added by getModelFromHomology

114. nucleoside diphosphate kinase (reversible) (y000803_REV), EC 2.7.4.6
   0.358438 prot_Q6C2B5 + ADP + dUTP -> ATP + dUDP  (cytoplasm)
   Genes: YALI0F09229g
   KEGG R02331
   Note: Reaction included due to orthology with S. cerevisiae gene, added by getModelFromHomology

115. phosphoglucomutase (y000888), EC 5.4.2.2
   2.22035 prot_Q6C7B8 + D-glucose 6-phosphate -> D-glucose 1-phosphate  (cytoplasm)
   Genes: YALI0E02090g
   Evidence: PMID 18042468, 8119301
   KEGG R08639
   Note: Reaction included due to orthology and bidirectional BLAST with S. cerevisiae gene, added by getModelFromHomology

116. phosphoglucomutase (reversible) (y000888_REV), EC 5.4.2.2
   22.2035 prot_Q6C7B8 + D-glucose 1-phosphate -> D-glucose 6-phosphate  (cytoplasm)
   Genes: YALI0E02090g
   Evidence: PMID 18042468, 8119301
   KEGG R08639
   Note: Reaction included due to orthology and bidirectional BLAST with S. cerevisiae gene, added by getModelFromHomology

117. guanosine phosphorylase (y000950), EC 2.4.2.1
   0.0101132 prot_Q6BZX6 [cytoplasm] + guanosine [mitochondrion] + phosphate [mitochondrion] -> alpha-D-ribose 1-phosphate [mitochondrion] + guanine [mitochondrion]
   Genes: YALI0F30129g
   Evidence: PMID 23670538
   Note: Reaction included due to orthology and bidirectional BLAST with S. cerevisiae gene, added by getModelFromHomology

118. guanosine phosphorylase (reversible) (y000950_REV), EC 2.4.2.1
   0.0560707 prot_Q6BZX6 [cytoplasm] + alpha-D-ribose 1-phosphate [mitochondrion] + guanine [mitochondrion] -> guanosine [mitochondrion] + phosphate [mitochondrion]
   Genes: YALI0F30129g
   Evidence: PMID 23670538
   Note: Reaction included due to orthology and bidirectional BLAST with S. cerevisiae gene, added by getModelFromHomology

Genes: YALI0A08041g, YALI0E32527g, YALI0E11913g, YALI0F30019g, YALI0D05797g, YALI0F23463g, YALI0E11495g, YALI0B18759g, YALI0B00704g, YALI0F26521g, YALI0B17402g, YALI0E28963g, YALI0E00418g, YALI0D18337g, YALI0F23243g, YALI0E32736g, YALI0F30349g, YALI0B22066g, YALI0C16434g, YALI0D03069g, YALI0B16104g, YALI0E25740g, YALI0E16753g, YALI0D21530g, YALI0D24409g, YALI0C19712g, YALI0F09229g, YALI0F21010g, YALI0E02090g, YALI0E02244g, YALI0E33033g, YALI0B23188g, YALI0B15304g, YALI0E32351g, YALI0B00836g, YALI0F25047g, YALI0B13552g, YALI0F03597g, YALI0B13420g, YALI0F30129g, YALI0F09185g, YALI0B03630g, YALI0D03333g, YALI0F31735g, YALI0B08184g, YALI0F06710g, YALI0F26125g, YALI0A06974g, YALI0F09251g, YALI0F22605g, YALI0A01111g, YALI0B22924g